yeast (arianccbasile/FBA_OLISSIPO_Winter_School): Cysteine Metabolism
Organism: an organism or community that the file does not name
12 reactions and 20 genes.
The model file names no subsystems; reactions are grouped by the subsystem or pathway that their identifiers have in BiGG, VMH, KEGG or MetaCyc, so a group may be only a fragment of its pathway.

1. Alanyl aminopeptidase (cys-gly), EC 3.4.13.18
   Cys-Gly + H2O → L-Cysteine + Glycine  (cytosol)
   Genes: G_sp_P25374_NFS1_YEAST or sp_P32454_APE2_YEAST or sp_Q10740_LKHA4_YEAST

2. Cysteine synthase  Thiosulfate, EC 2.5.1.47, 2.5.1.49, 4.2.99.8
   O-Acetyl-L-serine + Reduced thioredoxin + Thiosulfate ⇌ Acetate + L-Cysteine + H+ + Sulfite + Oxidized thioredoxin  (cytosol)

3. Cysteine Desulfhydrase, EC 4.4.1.8
   L-Cysteine + H2O → Hydrogen sulfide + Ammonium + Pyruvate  (cytosol)
   Genes: sp_P38716_YHR2_YEAST

4. Cysteine synthase, EC 2.5.1.65
   O-Acetyl-L-serine + Hydrogen sulfide → Acetate + L-Cysteine + H+  (cytosol)
   Genes: sp_P53206_CYSKL_YEAST

5. Cysteine desulfurase
   L-Cysteine → L-Alanine + Sulfur  (cytosol)
   Genes: sp_P25374_NFS1_YEAST

6. Sulfite reductase  NADPH2, EC 1.8.1.2
   5 H+ + 3 Nicotinamide adenine dinucleotide phosphate - reduced + Sulfite → 3 H2O + Hydrogen sulfide + 3 Nicotinamide adenine dinucleotide phosphate  (cytosol)
   Genes: G_sp_P39692_MET10_YEAST or sp_P47169_MET5_YEAST

7. Sulfate adenyltransferase, EC 2.7.7.4
   ATP + GTP + H2O + Sulfate → Adenosine 5'-phosphosulfate + GDP + Phosphate + Diphosphate  (cytosol)
   Genes: G_sp_P02992_EFTU_YEAST or sp_P02994_EF1A_YEAST or sp_P32769_HBS1_YEAST

8. Adenylyl-sulfate kinase, EC 2.7.1.25
   Adenosine 5'-phosphosulfate + ATP → ADP + H+ + 3'-Phosphoadenylyl sulfate  (cytosol)
   Genes: G_sp_P02994_EF1A_YEAST or sp_Q02196_KAPS_YEAST

9. Phosphoadenylyl-sulfate reductase (thioredoxin), EC 1.8.4.8
   3'-Phosphoadenylyl sulfate + Reduced thioredoxin → 2 H+ + Adenosine 3',5'-bisphosphate + Sulfite + Oxidized thioredoxin  (cytosol)
   Genes: G_sp_P17967_PDI_YEAST or sp_P18408_MET16_YEAST or sp_Q12404_MPD1_YEAST or (G_sp_P18408_MET16_YEAST and sp_P22217_TRX1_YEAST) or (G_sp_P18408_MET16_YEAST and sp_P22803_TRX2_YEAST)

10. 3',5'-bisphosphate nucleotidase, EC 3.1.3.7
   H2O + Adenosine 3',5'-bisphosphate → AMP + Phosphate  (cytosol)
   Genes: sp_P32179_MET22_YEAST

11. Serine O-acetyltransferase, EC 2.3.1.30
   Acetyl-CoA + L-Serine ⇌ O-Acetyl-L-serine + Coenzyme A  (cytosol)

12. O-acetyl-L-serine sulfhydrylase, EC 2.5.1.47
   O-Acetyl-L-serine + Thiosulfate → Acetate + S-Sulfo-L-cysteine  (cytosol)
   Genes: sp_P38716_YHR2_YEAST